Dipeptidases in Saccharomyces cerevisiae S288C
Subsystem of The Consensus Genome-Scale Metabolic Model of Yeast (hongzhonglu/digital_cell_course), a genome-scale metabolic model of Saccharomyces cerevisiae S288C. It holds 12 reactions and 3 genes.

1. Methionine aminopeptidase 2 (MAP 2) (MetAP 2) (EC 3.4.11.18) (Peptidase M)
   H2O + Met-Ala ⇌ L-methionine + L-alanine  (vacuole)
   Genes: MAP2 [YBL091C] or MAP1 [YLR244C]
   Note: added after new annotation (PR #142)

2. Vacuolar aminopeptidase 1 (EC 3.4.11.22) (Aminopeptidase yscI) (Leucine aminopeptidase IV) (LAPIV) (Lysosomal aminopeptidase III) (Polypeptidase) (Vacuolar aminopeptidase I)
   H2O + Ala-Gly ⇌ L-alanine + L-glycine  (vacuole)
   Genes: APE1 [YKL103C]
   Note: added after new annotation (PR #142)

3. Vacuolar aminopeptidase 1 (EC 3.4.11.22) (Aminopeptidase yscI) (Leucine aminopeptidase IV) (LAPIV) (Lysosomal aminopeptidase III) (Polypeptidase) (Vacuolar aminopeptidase I)
   H2O + Ala-Leu ⇌ L-leucine + L-alanine  (vacuole)
   Genes: APE1 [YKL103C]
   Note: added after new annotation (PR #142)

4. dipeptidase, EC 3.4.13.18
   H2O + Gly-Met → L-methionine + L-glycine  (vacuole)
   Note: added after the Biolog update (PR #149); rhea:37323;Gly-Met_N Source

5. dipeptidase, EC 3.4.13.18
   H2O + Ala-Asp → L-aspartate + L-alanine  (vacuole)
   Note: added after the Biolog update (PR #149); rhea:37267;Ala-Asp_N Source

6. L-alanyl-gamma-L-glutamate peptidase, EC 3.4.13.18
   H2O + Ala-Glu → L-glutamate + L-alanine  (vacuole)
   Note: added after the Biolog update (PR #149); rhea:29335;Ala-Glu_N Source

7. cytosol nonspecific dipeptidase, EC 3.4.13.18
   H2O + Ala-Gln → L-glutamine + L-alanine  (vacuole)
   Note: added after the Biolog update (PR #149); rhea:37275;Ala-Gln_N Source

8. Cytosol non-specific dipeptidase, EC 3.4.13.18
   H2O + Ala-His → L-histidine + L-alanine  (vacuole)
   Note: added after the Biolog update (PR #149); rhea:37283;Ala-His_N Source

9. Cytosol non-specific dipeptidase, EC 3.4.13.18
   H2O + Ala-Thr → L-alanine + L-threonine  (vacuole)
   Note: added after the Biolog update (PR #149); rhea:37299;Ala-Thr_N Source

10. Cytosol non-specific dipeptidase, EC 3.4.13.18
   H2O + Gly-Asn → L-asparagine + L-glycine  (vacuole)
   Note: added after the Biolog update (PR #149); rhea:37307;Gly-Asn_N Source

11. Cytosol non-specific dipeptidase, EC 3.4.13.18
   H2O + Gly-Gln → L-glutamine + L-glycine  (vacuole)
   Note: added after the Biolog update (PR #149); rhea:37315;Gly-Gln_N Source

12. cytosol nonspecific dipeptidase, EC 3.4.13.18
   H2O + Gly-Glu → L-glutamate + L-glycine  (vacuole)
   Note: added after the Biolog update (PR #149); rhea:36463;Gly-Glu_N Source